Linoleate metabolism in Homo sapiens
Subsystem of blankName (saracardoso/Metabolic_Models), a genome-scale metabolic model of Homo sapiens. It holds 29 reactions and 61 genes.

1. MAR02439, EC 1.13.11.45
   linoleate + O2 -> 11-HpODE  (cytosol)
   Evidence: PMID 11686005

2. MAR02440, EC 1.13.11.12, 1.13.11.33
   linoleate + O2 -> 13(S)-HPODE  (cytosol)
   Genes: ALOX15 or ALOX15B

3. MAR02441, EC 1.11.1.9
   13(S)-HPODE + H+ + NADPH -> 13(S)-HODE + H2O + NADP+  (cytosol)
   Genes: GPX7 or PRDX6 or GPX8 or GPX4 or GPX2 or GPX6 or GPX3 or GPX5 or GPX1

4. MAR02442
   13(S)-HPODE + H2O <-> 4-hydroperoxy-2-nonenal + nonanoic acid  (cytosol)
   Evidence: PMID 11408659, 11686005

5. MAR02453
   4-hydroperoxy-2-nonenal <-> 4-oxo-2-nonenal + H2O  (cytosol)
   Evidence: PMID 11408659, 11686005

6. MAR02451
   1-hydroperoxy-8-carboxyoctyl-3,4-epoxynon-(2E)-enyl-ether <-> 4-oxo-2-nonenal + azelaic acid + 3 H+  (cytosol)
   Evidence: PMID 11686005, 11408659

7. MAR02452
   1-hydroperoxy-8-carboxyoctyl-3,4-epoxynon-(2E)-enyl-ether <-> 3,4-epoxynonanal + azelaic acid + H+  (cytosol)
   Evidence: PMID 11686005, 11408659

8. MAR02454
   3,4-epoxynonanal <-> 4-hydroxy-2-nonenal  (cytosol)
   Evidence: PMID 11686005, 11408659

9. MAR02443
   13(S)-HPODE + ferricytochrome C + H+ <-> 13-oxy-radical-octadecadienoate + ferrocytochrome C + H2O  (cytosol)

10. MAR02445
   12,13-epoxylinoleic acid-radical <-> 13-oxy-radical-octadecadienoate  (cytosol)
   Evidence: PMID 11742529

11. MAR02447
   12,13-epoxy-9-alkoxy-(10E)-octadecenoate + ferricytochrome C + H2O <-> 12,13-epoxy-9-hydroperoxy-(10E)-octadecenoate + ferrocytochrome C + H+  (cytosol)

12. MAR02446
   12,13-epoxy-9-hydroperoxy-(10E)-octadecenoate + monodehydroascorbate <-> 12,13-epoxylinoleic acid-radical + ascorbate + O2  (cytosol)
   Evidence: PMID 11742529

13. MAR02455, EC 1.14.14.1
   H+ + linoleate + NADPH + O2 -> 9(10)-EpOME + H2O + NADP+  (cytosol)
   Genes: CYP3A43 or CYP2D6 or CYP3A5 or CYP2C18 or CYP2E1 or CYP2J2 or CYP19A1 or CYP1B1 or CYP2C9 or CYP2C8 or CYP1A1 or CYP1A2 or CYP4B1 or CYP2U1 or CYP3A4 or CYP3A7 or CYP2C19 or CYP2S1 or CYP4F11 or CYP4Z1 or CYP4F12 or CYP4X1 or CYP4F8 or CYP2B6 or CYP2F1 or CYP2A13 or CYP2A7 or CYP2A6 Closed in the default model.

14. MAR02459, EC 3.3.2.9, 3.3.2.10
   9(10)-EpOME + H2O <-> 9,10-hydroxyoctadec-12(Z)-enoate  (cytosol)
   Genes: EPHX2 or EPHX1
   Evidence: PMID 10933884

15. MAR02463, EC 2.4.1.17
   10-hydroxy-octadec-(12Z)-enoate-9-beta-D-glucuronide + H+ + UDP <-> 9,10-hydroxyoctadec-12(Z)-enoate + UDP-glucuronate  (cytosol)
   Genes: UGT2B10 or UGT2A3 or UGT2B28 or UGT3A1 or UGT2B4 or UGT1A6 or UGT3A2 or UGT2B7 or UGT2A1 or UGT2B15 or UGT2B17 or UGT2B11 or UGT1A5 or UGT1A9 or UGT1A1 or UGT1A8 or UGT1A10 or UGT1A3 or UGT1A7 or UGT1A4
   Evidence: PMID 10933884

16. MAR02467, EC 2.4.1.17
   12,13-hydroxyoctadec-9(z)-enoate + UDP-glucuronate <-> 12-hydroxy-13-O-D-glucuronoside-octadec-(9Z)-enoate + H+ + UDP  (cytosol)
   Genes: UGT2B10 or UGT2A3 or UGT2B28 or UGT3A1 or UGT2B4 or UGT1A6 or UGT3A2 or UGT2B7 or UGT2A1 or UGT2B15 or UGT2B17 or UGT2B11 or UGT1A5 or UGT1A9 or UGT1A1 or UGT1A8 or UGT1A10 or UGT1A3 or UGT1A7 or UGT1A4
   Evidence: PMID 10933884

17. MAR02469, EC 2.4.1.17
   12,13-hydroxyoctadec-9(z)-enoate + UDP-glucuronate <-> 12-O-D-glucuronoside-13-hydroxyoctadec-(9Z)-enoate + H+ + UDP  (cytosol)
   Genes: UGT2B10 or UGT2A3 or UGT2B28 or UGT3A1 or UGT2B4 or UGT1A6 or UGT3A2 or UGT2B7 or UGT2A1 or UGT2B15 or UGT2B17 or UGT2B11 or UGT1A5 or UGT1A9 or UGT1A1 or UGT1A8 or UGT1A10 or UGT1A3 or UGT1A7 or UGT1A4
   Evidence: PMID 10933884

18. MAR02456, EC 1.14.14.1
   H+ + linoleate + NADPH + O2 -> 9(10)-EpOME + H2O + NADP+  (endoplasmic reticulum)
   Genes: CYP3A43 or CYP2D6 or CYP3A5 or CYP2C18 or CYP2E1 or CYP2J2 or CYP19A1 or CYP1B1 or CYP2C9 or CYP2C8 or CYP1A1 or CYP1A2 or CYP4B1 or CYP2U1 or CYP3A4 or CYP3A7 or CYP2C19 or CYP2S1 or CYP4F11 or CYP4Z1 or CYP4F12 or CYP4X1 or CYP4F8 or CYP2B6 or CYP2F1 or CYP2A13 or CYP2A7 or CYP2A6

19. MAR02460, EC 3.3.2.9, 3.3.2.10
   9(10)-EpOME + H2O <-> 9,10-hydroxyoctadec-12(Z)-enoate  (endoplasmic reticulum)
   Genes: EPHX2 or EPHX1
   Evidence: PMID 10933884

20. MAR02464, EC 2.4.1.17
   9,10-hydroxyoctadec-12(Z)-enoate + UDP-glucuronate -> 10-hydroxy-octadec-(12Z)-enoate-9-beta-D-glucuronide + H+ + UDP  (endoplasmic reticulum)
   Genes: UGT2B10 or UGT2A3 or UGT2B28 or UGT3A1 or UGT2B4 or UGT1A6 or UGT3A2 or UGT2B7 or UGT2A1 or UGT2B15 or UGT2B17 or UGT2B11 or UGT1A5 or UGT1A9 or UGT1A1 or UGT1A8 or UGT1A10 or UGT1A3 or UGT1A7 or UGT1A4
   Evidence: PMID 10933884

21. MAR02457, EC 1.14.14.1
   H+ + linoleate + NADPH + O2 -> 12(13)-EpOME + H2O + NADP+  (cytosol)
   Genes: CYP3A43 or CYP2D6 or CYP3A5 or CYP2C18 or CYP2E1 or CYP2J2 or CYP19A1 or CYP1B1 or CYP2C9 or CYP2C8 or CYP1A1 or CYP1A2 or CYP4B1 or CYP2U1 or CYP3A4 or CYP3A7 or CYP2C19 or CYP2S1 or CYP4F11 or CYP4Z1 or CYP4F12 or CYP4X1 or CYP4F8 or CYP2B6 or CYP2F1 or CYP2A13 or CYP2A7 or CYP2A6 Closed in the default model.

22. MAR02465, EC 3.3.2.9, 3.3.2.10
   12(13)-EpOME + H2O <-> 12,13-hydroxyoctadec-9(z)-enoate  (cytosol)
   Genes: EPHX2 or EPHX1
   Evidence: PMID 10933884

23. MAR02458, EC 1.14.14.1
   H+ + linoleate + NADPH + O2 -> 12(13)-EpOME + H2O + NADP+  (endoplasmic reticulum)
   Genes: CYP3A43 or CYP2D6 or CYP3A5 or CYP2C18 or CYP2E1 or CYP2J2 or CYP19A1 or CYP1B1 or CYP2C9 or CYP2C8 or CYP1A1 or CYP1A2 or CYP4B1 or CYP2U1 or CYP3A4 or CYP3A7 or CYP2C19 or CYP2S1 or CYP4F11 or CYP4Z1 or CYP4F12 or CYP4X1 or CYP4F8 or CYP2B6 or CYP2F1 or CYP2A13 or CYP2A7 or CYP2A6

24. MAR02466, EC 3.3.2.9, 3.3.2.10
   12(13)-EpOME + H2O <-> 12,13-hydroxyoctadec-9(z)-enoate  (endoplasmic reticulum)
   Genes: EPHX2 or EPHX1
   Evidence: PMID 10933884

25. MAR02468, EC 2.4.1.17
   12,13-hydroxyoctadec-9(z)-enoate + UDP-glucuronate -> 12-hydroxy-13-O-D-glucuronoside-octadec-(9Z)-enoate + H+ + UDP  (endoplasmic reticulum)
   Genes: UGT2B10 or UGT2A3 or UGT2B28 or UGT3A1 or UGT2B4 or UGT1A6 or UGT3A2 or UGT2B7 or UGT2A1 or UGT2B15 or UGT2B17 or UGT2B11 or UGT1A5 or UGT1A9 or UGT1A1 or UGT1A8 or UGT1A10 or UGT1A3 or UGT1A7 or UGT1A4
   Evidence: PMID 10933884

26. MAR02470, EC 2.4.1.17
   12,13-hydroxyoctadec-9(z)-enoate + UDP-glucuronate -> 12-O-D-glucuronoside-13-hydroxyoctadec-(9Z)-enoate + H+ + UDP  (endoplasmic reticulum)
   Genes: UGT2B10 or UGT2A3 or UGT2B28 or UGT3A1 or UGT2B4 or UGT1A6 or UGT3A2 or UGT2B7 or UGT2A1 or UGT2B15 or UGT2B17 or UGT2B11 or UGT1A5 or UGT1A9 or UGT1A1 or UGT1A8 or UGT1A10 or UGT1A3 or UGT1A7 or UGT1A4
   Evidence: PMID 10933884

27. MAR02449
   12,13-epoxy-9-alkoxy-(10E)-octadecenoate + H2O -> 9,10-12,13-diepoxy-octadecanoate + hydroxide  (cytosol)
   Evidence: PMID 11686005, 11408659

28. MAR02450
   9,10-12,13-diepoxy-octadecanoate + O2 -> 1-hydroperoxy-8-carboxyoctyl-3,4-epoxynon-(2E)-enyl-ether  (cytosol)
   Evidence: PMID 11686005, 11408659

29. RE3410C, EC 4.2.1.17
   9,10-12,13-diepoxy-octadecanoate -> 12,13-epoxy-9-alkoxy-(10E)-octadecenoate + H+  (cytosol)
   Evidence: PMID 11408659, 11686005 Closed in the default model.